Pathway: Nucleotide metabolism - Pontivivens ytuae
KEGG pathway poz01232
Organism: Pontivivens ytuae (Prokaryotes > Bacteria > Alphaproteobacteria > Pontivivens)
Genes are placed on KEGG's reference pathway by orthology. The organism may not use every step.
Class: Pathway map

Guanine ribonucleotide biosynthesis, IMP => GDP,GTP (module M00050, complete in this genome)
(1) IMP => Xanthosine 5'-phosphate. IMP + NAD+ + H2O <=> Xanthosine 5'-phosphate + NADH + H+ (R01130, EC 1.1.1.205). Catalysed by IMP dehydrogenase: guaB (I0K15_17795).
(2) Xanthosine 5'-phosphate => GMP. ATP + Xanthosine 5'-phosphate + Ammonia <=> AMP + Diphosphate + GMP (R01230, EC 6.3.5.2). Catalysed by GMP synthase (glutamine-hydrolysing): guaA (I0K15_03095). Alternatively: ATP + Xanthosine 5'-phosphate + L-Glutamine + H2O <=> AMP + Diphosphate + GMP + L-Glutamate (R01231, EC 6.3.5.2). Catalysed by GMP synthase (glutamine-hydrolysing): guaA.
(3) GMP <=> GDP. ATP + GMP <=> ADP + GDP (R00332, EC 2.7.4.8). Catalysed by guanylate kinase: gmk (I0K15_16490).
(4) GDP <=> GTP. ATP + GDP <=> ADP + GTP (R00330, EC 2.7.4.6). Catalysed by nucleoside-diphosphate kinase: I0K15_03170, ndk (I0K15_19330).

Pyrimidine ribonucleotide biosynthesis, UMP => UDP/UTP,CDP/CTP (module M00052, complete in this genome)
(1) UMP <=> UDP. ATP + UMP <=> ADP + UDP (R00158, EC 2.7.4.22). Catalysed by uridylate kinase: I0K15_19850.
(2) UDP <=> UTP. ATP + UDP <=> ADP + UTP (R00156, EC 2.7.4.6). Catalysed by nucleoside-diphosphate kinase: I0K15_03170, ndk.
(3) UTP => CTP. ATP + UTP + Ammonia <=> ADP + Orthophosphate + CTP (R00571, EC 6.3.4.2). Catalysed by CTP synthase: I0K15_18840. Alternatively: ATP + UTP + L-Glutamine + H2O <=> ADP + Orthophosphate + CTP + L-Glutamate (R00573, EC 6.3.4.2). Catalysed by CTP synthase: I0K15_18840.
(4) CTP <=> CDP. ATP + CDP <=> ADP + CTP (R00570, EC 2.7.4.6). Catalysed by nucleoside-diphosphate kinase: I0K15_03170, ndk.

Adenine ribonucleotide degradation, AMP => Urate (module M00958, complete in this genome)
(1) AMP => IMP. Reaction R00181. No gene is listed for this step.
(2) IMP => Inosine. IMP + H2O <=> Inosine + Orthophosphate (R01126, EC 3.1.3.5). Catalysed by 5'/3'-nucleotidase: surE (I0K15_00800); 5'-nucleotidase / UDP-sugar diphosphatase: I0K15_03590.
(3) From the substrate of step 1: AMP => Adenosine. AMP + H2O <=> Adenosine + Orthophosphate (R00183, EC 3.1.3.5). Catalysed by 5'/3'-nucleotidase: surE; 5'-nucleotidase / UDP-sugar diphosphatase: I0K15_03590.
(4) Adenosine => Inosine. Adenosine + H2O <=> Inosine + Ammonia (R01560, EC 3.5.4.4). Catalysed by adenosine deaminase: add (I0K15_05030); purine-nucleoside/S-methyl-5'-thioadenosine phosphorylase / adenosine deaminase: pgeF (I0K15_03835).
(5) Inosine <=> Hypoxanthine. Inosine + Orthophosphate <=> Hypoxanthine + alpha-D-Ribose 1-phosphate (R01863, EC 2.4.2.1). Catalysed by purine-nucleoside phosphorylase: I0K15_05050; purine-nucleoside/S-methyl-5'-thioadenosine phosphorylase / adenosine deaminase: pgeF.
(6) Hypoxanthine => Xanthine. Hypoxanthine + NAD+ + H2O <=> Xanthine + NADH + H+ (R01768, EC 1.17.1.4). Catalysed by xanthine dehydrogenase small subunit: xdhA (I0K15_14260); xanthine dehydrogenase large subunit: xdhB (I0K15_14255).
(7) Xanthine => Urate. Xanthine + NAD+ + H2O <=> Urate + NADH + H+ (R02103, EC 1.17.1.4). Catalysed by xanthine dehydrogenase small subunit: xdhA; xanthine dehydrogenase large subunit: xdhB.

Adenine ribonucleotide biosynthesis, IMP => ADP,ATP (module M00049, complete in this genome)
(1) IMP => N6-(1,2-Dicarboxyethyl)-AMP. GTP + IMP + L-Aspartate <=> GDP + Orthophosphate + N6-(1,2-Dicarboxyethyl)-AMP (R01135, EC 6.3.4.4). Catalysed by adenylosuccinate synthase: I0K15_20675.
(2) N6-(1,2-Dicarboxyethyl)-AMP => AMP. N6-(1,2-Dicarboxyethyl)-AMP <=> Fumarate + AMP (R01083, EC 4.3.2.2). Catalysed by adenylosuccinate lyase: I0K15_18305.
(3) AMP <=> ADP. ATP + AMP <=> 2 ADP (R00127, EC 2.7.4.3). Catalysed by adenylate kinase: I0K15_11750.
(4) ADP <=> ATP. ATP + NDP <=> ADP + Nucleoside triphosphate (R00331, EC 2.7.4.6). Catalysed by nucleoside-diphosphate kinase: I0K15_03170, ndk.

Guanine ribonucleotide degradation, GMP => Urate (module M00959, complete in this genome)
(1) GMP => Guanosine. GMP + H2O <=> Guanosine + Orthophosphate (R01227, EC 3.1.3.5). Catalysed by 5'/3'-nucleotidase: surE; 5'-nucleotidase / UDP-sugar diphosphatase: I0K15_03590.
(2) Guanosine <=> Guanine. Guanosine + Orthophosphate <=> Guanine + alpha-D-Ribose 1-phosphate (R02147, EC 2.4.2.1). Catalysed by purine-nucleoside phosphorylase: I0K15_05050; purine-nucleoside/S-methyl-5'-thioadenosine phosphorylase / adenosine deaminase: pgeF.
(3) Guanine => Xanthine. Guanine + H2O <=> Xanthine + Ammonia (R01676, EC 3.5.4.3). Catalysed by guanine deaminase: guaD (I0K15_03545).
(4) Xanthine => Urate. Reaction R02103 (xdhA, xdhB), as in step 7 of module M00958.

Deoxyribonucleotide biosynthesis, ADP/GDP/CDP/UDP => dATP/dGTP/dCTP/dUTP (module M00053, partly present)
(1) ADP => dADP. dADP + Thioredoxin disulfide + H2O <=> Thioredoxin + ADP (R02017, EC 1.17.4.1). Catalysed by ribonucleoside-diphosphate reductase alpha chain: I0K15_08335, I0K15_17285.
(2) dADP <=> dATP. ATP + dADP <=> ADP + dATP (R01137, EC 2.7.4.6). Catalysed by nucleoside-diphosphate kinase: I0K15_03170, ndk.
(3) New starting compound: GDP => dGDP. dGDP + Thioredoxin disulfide + H2O <=> GDP + Thioredoxin (R02019, EC 1.17.4.1). Catalysed by ribonucleoside-diphosphate reductase alpha chain: I0K15_08335, I0K15_17285.
(4) dGDP <=> dGTP. ATP + dGDP <=> ADP + dGTP (R01857, EC 2.7.4.6). Catalysed by nucleoside-diphosphate kinase: I0K15_03170, ndk.
(5) New starting compound: CDP => dCDP. dCDP + Thioredoxin disulfide + H2O <=> Thioredoxin + CDP (R02024, EC 1.17.4.1). Catalysed by ribonucleoside-diphosphate reductase alpha chain: I0K15_08335, I0K15_17285.
(6) dCDP <=> dCTP. ATP + dCDP <=> ADP + dCTP (R02326, EC 2.7.4.6). Catalysed by nucleoside-diphosphate kinase: I0K15_03170, ndk.
(7) New starting compound: UDP <=> dUDP. dUDP + Thioredoxin disulfide + H2O <=> Thioredoxin + UDP (R02018, EC 1.17.4.1). Catalysed by ribonucleoside-diphosphate reductase alpha chain: I0K15_08335, I0K15_17285.
(8) dUDP <=> dUTP. ATP + dUDP <=> ADP + dUTP (R02331, EC 2.7.4.6). Catalysed by nucleoside-diphosphate kinase: I0K15_03170, ndk.

Pyrimidine deoxyribonucleotide biosynthesis, UDP => dTTP (module M00938, partly present)
(1) UDP <=> dUDP. Reaction R02018 (I0K15_08335, I0K15_17285), as in step 7 of module M00053.
(2) dUDP <=> dUTP. Reaction R02331 (I0K15_03170, ndk), as in step 8 of module M00053.
(3) dUTP => dUMP. dUTP + H2O <=> dUMP + Diphosphate (R02100, EC 3.6.1.23). Catalysed by dUTP diphosphatase: dut (I0K15_05395).
(4) dUMP => dTMP. 5,10-Methylenetetrahydrofolate + dUMP + NADPH + H+ <=> Tetrahydrofolate + dTMP + NADP+ (R06613, EC 2.1.1.148). Catalysed by thymidylate synthase (FAD): I0K15_04220.
(5) dTMP => dTDP. ATP + dTMP <=> ADP + dTDP (R02094, EC 2.7.4.9). Catalysed by dTMP kinase: tmk (I0K15_02280).
(6) dTDP <=> dTTP. ATP + dTDP <=> ADP + dTTP (R02093, EC 2.7.4.6). Catalysed by nucleoside-diphosphate kinase: I0K15_03170, ndk.

Further reactions
  AMP => Adenine. AMP + H2O <=> Adenine + D-Ribose 5-phosphate (R00182, EC 3.2.2.4). Catalysed by AMP nucleosidase: I0K15_11350.
  Adenine <=> AMP. AMP + Diphosphate <=> Adenine + 5-Phospho-alpha-D-ribose 1-diphosphate (R00190, EC 2.4.2.7). Catalysed by adenine phosphoribosyltransferase: I0K15_10795.
  Adenine => Hypoxanthine. Adenine + H2O <=> Hypoxanthine + Ammonia (R01244, EC 3.5.4.2). Catalysed by adenine deaminase: ade (I0K15_11355).
  Hypoxanthine => IMP. IMP + Diphosphate <=> Hypoxanthine + 5-Phospho-alpha-D-ribose 1-diphosphate (R01132, EC 2.4.2.8). Catalysed by hypoxanthine phosphoribosyltransferase: hpt (I0K15_17450).
  dGTP => Deoxyguanosine. dGTP + H2O <=> Deoxyguanosine + Triphosphate (R01856, EC 3.1.5.1). Catalysed by dGTPase: I0K15_15250.
  dGMP => Deoxyguanosine. dGMP + H2O <=> Deoxyguanosine + Orthophosphate (R01968, EC 3.1.3.5, 3.1.3.89). Catalysed by 5'/3'-nucleotidase: surE; 5'-nucleotidase: I0K15_10885; 5'-nucleotidase / UDP-sugar diphosphatase: I0K15_03590.
  Deoxyguanosine <=> Guanine. Deoxyguanosine + Orthophosphate <=> Guanine + 2-Deoxy-D-ribose 1-phosphate (R01969, EC 2.4.2.1). Catalysed by purine-nucleoside phosphorylase: I0K15_05050.
  Guanine => GMP. GMP + Diphosphate <=> Guanine + 5-Phospho-alpha-D-ribose 1-diphosphate (R01229, EC 2.4.2.22, 2.4.2.8). Catalysed by hypoxanthine phosphoribosyltransferase: hpt; xanthine phosphoribosyltransferase: gpt (I0K15_01780).
  dGMP <=> dGDP. ATP + dGMP <=> ADP + dGDP (R02090, EC 2.7.4.8). Catalysed by guanylate kinase: gmk.
  Cytosine => Uracil. Cytosine + H2O <=> Uracil + Ammonia (R00974, EC 3.5.4.1). Catalysed by cytosine/creatinine deaminase: I0K15_09335.
  Uracil => UMP. UMP + Diphosphate <=> Uracil + 5-Phospho-alpha-D-ribose 1-diphosphate (R00966, EC 2.4.2.9). Catalysed by uracil phosphoribosyltransferase: upp (I0K15_05025).
  UMP => Uridine. UMP + H2O <=> Uridine + Orthophosphate (R00963, EC 3.1.3.5). Catalysed by 5'/3'-nucleotidase: surE; 5'-nucleotidase / UDP-sugar diphosphatase: I0K15_03590.
  CMP => Cytidine. CMP + H2O <=> Cytidine + Orthophosphate (R00511, EC 3.1.3.5). Catalysed by 5'/3'-nucleotidase: surE; 5'-nucleotidase / UDP-sugar diphosphatase: I0K15_03590.
  CMP <=> CDP. ATP + CMP <=> ADP + CDP (R00512, EC 2.7.4.25). Catalysed by CMP/dCMP kinase: I0K15_05710.
  Cytidine => Uridine. Cytidine + H2O <=> Uridine + Ammonia (R01878, EC 3.5.4.5). Catalysed by cytidine deaminase: I0K15_05055.
  dUMP => dUDP. ATP + dUMP <=> ADP + dUDP (R02098, EC 2.7.4.9). Catalysed by dTMP kinase: tmk.
  dUMP => Deoxyuridine. dUMP + H2O <=> Deoxyuridine + Orthophosphate (R02102, EC 3.1.3.5, 3.1.3.89). Catalysed by 5'/3'-nucleotidase: surE; 5'-nucleotidase: I0K15_10885; 5'-nucleotidase / UDP-sugar diphosphatase: I0K15_03590.
  Deoxyuridine => dUMP. ATP + Deoxyuridine <=> ADP + dUMP (R02099, EC 2.7.1.21). Catalysed by thymidine kinase: I0K15_13640.
  dCMP => Deoxycytidine. dCMP + H2O <=> Deoxycytidine + Orthophosphate (R01664, EC 3.1.3.5, 3.1.3.89). Catalysed by 5'/3'-nucleotidase: surE; 5'-nucleotidase: I0K15_10885; 5'-nucleotidase / UDP-sugar diphosphatase: I0K15_03590.
  dCMP <=> dCDP. ATP + dCMP <=> ADP + dCDP (R01665, EC 2.7.4.25). Catalysed by CMP/dCMP kinase: I0K15_05710.
  Deoxycytidine => Deoxyuridine. Deoxycytidine + H2O <=> Deoxyuridine + Ammonia (R02485, EC 3.5.4.5). Catalysed by cytidine deaminase: I0K15_05055.
  dCTP => dUTP. dCTP + H2O <=> dUTP + Ammonia (R02325, EC 3.5.4.13). Catalysed by dCTP deaminase: I0K15_15285.
  dTMP => Thymidine. dTMP + H2O <=> Thymidine + Orthophosphate (R01569, EC 3.1.3.5, 3.1.3.89). Catalysed by 5'/3'-nucleotidase: surE; 5'-nucleotidase: I0K15_10885; 5'-nucleotidase / UDP-sugar diphosphatase: I0K15_03590.
  Thymidine => dTMP. ATP + Thymidine <=> ADP + dTMP (R01567, EC 2.7.1.21). Catalysed by thymidine kinase: I0K15_13640.
  Thymidine <=> Thymine. Thymidine + Orthophosphate <=> Thymine + 2-Deoxy-D-ribose 1-phosphate (R01570, EC 2.4.2.4). Catalysed by thymidine phosphorylase: deoA (I0K15_05040).
  dTTP => dTMP. dTTP + H2O <=> dTMP + Diphosphate (R11323, EC 3.6.1.9, 3.6.1.-). Catalysed by nucleoside triphosphate diphosphatase: mazG (I0K15_18330); nucleoside triphosphate pyrophosphatase: I0K15_09265, maf (I0K15_16110).
  Adenosine <=> Adenine. Adenosine + Orthophosphate <=> Adenine + alpha-D-Ribose 1-phosphate (R01561, EC 2.4.2.1). Catalysed by purine-nucleoside phosphorylase: I0K15_05050; purine-nucleoside/S-methyl-5'-thioadenosine phosphorylase / adenosine deaminase: pgeF.
  Xanthine => Xanthosine 5'-phosphate. Xanthosine 5'-phosphate + Diphosphate <=> Xanthine + 5-Phospho-alpha-D-ribose 1-diphosphate (R02142, EC 2.4.2.22, 2.4.2.8). Catalysed by hypoxanthine phosphoribosyltransferase: hpt; xanthine phosphoribosyltransferase: gpt.
  Xanthosine 5'-phosphate => Xanthosine. Xanthosine 5'-phosphate + H2O <=> Xanthosine + Orthophosphate (R02719, EC 3.1.3.5). Catalysed by 5'/3'-nucleotidase: surE; 5'-nucleotidase / UDP-sugar diphosphatase: I0K15_03590.
  Xanthosine <=> Xanthine. Xanthosine + Orthophosphate <=> Xanthine + alpha-D-Ribose 1-phosphate (R02297, EC 2.4.2.1). Catalysed by purine-nucleoside phosphorylase: I0K15_05050.
  ATP => AMP. ATP + H2O <=> AMP + Diphosphate (R00087, EC 3.6.1.9). Catalysed by nucleoside triphosphate diphosphatase: mazG.
  GTP => GMP. GTP + H2O <=> GMP + Diphosphate (R00426, EC 3.6.1.9). Catalysed by nucleoside triphosphate diphosphatase: mazG.
  UTP => UMP. UTP + H2O <=> UMP + Diphosphate (R00662, EC 3.6.1.9, 3.6.1.-). Catalysed by nucleoside triphosphate diphosphatase: mazG; nucleoside triphosphate pyrophosphatase: I0K15_09265, maf.
  CTP => CMP. CTP + H2O <=> CMP + Diphosphate (R00515, EC 3.6.1.9, 3.6.1.-). Catalysed by nucleoside triphosphate diphosphatase: mazG; nucleoside triphosphate pyrophosphatase: I0K15_09265, maf.
  XTP => Xanthosine 5'-phosphate. XTP + H2O <=> Xanthosine 5'-phosphate + Diphosphate (R02720, EC 3.6.1.66). Catalysed by XTP/dITP diphosphohydrolase: rdgB (I0K15_09215).
  dIDP <=> dITP. ATP + dIDP <=> ADP + dITP (R03530, EC 2.7.4.6). Catalysed by nucleoside-diphosphate kinase: I0K15_03170, ndk.
  dITP => 2'-Deoxyinosine 5'-phosphate. dITP + H2O <=> 2'-Deoxyinosine 5'-phosphate + Diphosphate (R03531, EC 3.6.1.66). Catalysed by XTP/dITP diphosphohydrolase: rdgB.
  2'-Deoxyinosine 5'-phosphate => Deoxyinosine. 2'-Deoxyinosine 5'-phosphate + H2O <=> Deoxyinosine + Orthophosphate (R12958, EC 3.1.3.5, 3.1.3.89). Catalysed by 5'/3'-nucleotidase: surE; 5'-nucleotidase: I0K15_10885; 5'-nucleotidase / UDP-sugar diphosphatase: I0K15_03590.
  Deoxyinosine <=> Hypoxanthine. Deoxyinosine + Orthophosphate <=> Hypoxanthine + 2-Deoxy-D-ribose 1-phosphate (R02748, EC 2.4.2.1). Catalysed by purine-nucleoside phosphorylase: I0K15_05050.
  IDP <=> ITP. ATP + IDP <=> ADP + ITP (R00722, EC 2.7.4.6). Catalysed by nucleoside-diphosphate kinase: I0K15_03170, ndk.
  dAMP <=> dADP. ATP + dAMP <=> ADP + dADP (R01547, EC 2.7.4.3). Catalysed by adenylate kinase: I0K15_11750.
  dAMP => Deoxyadenosine. dAMP + H2O <=> Deoxyadenosine + Orthophosphate (R02088, EC 3.1.3.5, 3.1.3.89). Catalysed by 5'/3'-nucleotidase: surE; 5'-nucleotidase: I0K15_10885; 5'-nucleotidase / UDP-sugar diphosphatase: I0K15_03590.
  Deoxyadenosine => Deoxyinosine. Deoxyadenosine + H2O <=> Deoxyinosine + Ammonia (R02556, EC 3.5.4.4). Catalysed by adenosine deaminase: add.
  Deoxyadenosine <=> Adenine. Deoxyadenosine + Orthophosphate <=> Adenine + 2-Deoxy-D-ribose 1-phosphate (R02557, EC 2.4.2.1). Catalysed by purine-nucleoside phosphorylase: I0K15_05050.

Modules complete in this genome
  Adenine ribonucleotide biosynthesis, IMP => ADP,ATP (M00049)
  Guanine ribonucleotide biosynthesis, IMP => GDP,GTP (M00050)
  Pyrimidine ribonucleotide biosynthesis, UMP => UDP/UTP,CDP/CTP (M00052)
  Guanine ribonucleotide degradation, GMP => Urate (M00959)
  Adenine ribonucleotide degradation, AMP => Urate (M00958)
